One subsystem of AGORA2 Escherichia coli 7 1982, a genome-scale metabolic model of Escherichia coli 7 1982, version 2.01: 39 reactions and 36 genes.

reaction | equation | compartment | EC | gene rule | PMID
R07384 | CMP + 2 H+ + Plasmenylethanolamine <-> 1-Alkenyl-2-acylglycerol + CDP-ethanolamine(1-) | cytosol | - | WP_000964134.1 or BC83_RS21910 | -
Ethanolamine ammonia-lyase | Ethanolamine -> Acetaldehyde + Ammonium | cytosol | 4.3.1.7 | BC83_RS08560 or (BC83_RS08565 or WP_000372370.1) or (WP_000423729.1 or BC83_RS15660) | -
Ethanolamine phosphorylase | Ethanolamine + phosphate -> (2-Aminoethyl)phosphonate + Hydrogen peroxide | cytosol | 4.99.1.- | BC83_RS04620 | -
glucosamine-1-phosphate N-acetyltransferase | Acetyl-CoA + D-Glucosamine 1-phosphate -> N-Acetyl-D-glucosamine 1-phosphate + CoA + H+ | cytosol | 2.3.1.157 | 1051348.3.4663_5_4.peg | -
glutamine synthetase (uaaAgld) | ATP + Ammonium + Undecaprenyl-diphospho-N-acetylmuramoyl-(N-acetylglucosamine)-L-alanyl-D-glutamyl-L-lysyl-D-alanyl-D-alanine -> ADP + H+ + phosphate + Undecaprenyl-diphospho-N-acetylmuramoyl-(N-acetylglucosamine)-L-alanyl-D-glutaminyl-L-lysyl-D-alanyl-D-alanine | cytosol | 6.3.1.2 | BC83_RS02020 | -
3-hydroxybutyryl-CoA dehydrogenase | 3-hydroxyadipyl-CoA + NAD+ -> 2 H+ + NADH + 3-Oxoadipyl-CoA | cytosol | 1.1.1.157 | - | -
Hexadecanoyl(palmitoyl)-glycerol-3-phosphate O-acyltransferase | Glycerol 3-phosphate + fa6coa,Iso-C16:0 CoA Isohexadecanoyl-CoA <-> 1-hexadecanoyl-sn-glycerol 3-phosphate + CoA | cytosol | - | (WP_001272796.1 or BC83_RS01155) or (BC83_RS05845 and BC83_RS16085) | -
phosphoglucosamine mutase | D-Glucosamine 1-phosphate <-> D-Glucosamine 6-phosphate | cytosol | 5.4.2.10 | 1051348.3.4147_3.peg | -
Stearoyl-glycerol-3-phosphate O-acyltransferase | Glycerol 3-phosphate + Stearoyl-CoA (n-C18:0CoA) -> 1-octadecanoyl-sn-glycerol 3-phosphate + CoA | cytosol | - | (BC83_RS01155 or WP_001272796.1) or (BC83_RS05845 and BC83_RS16085) | -
Tetradecanoyl-CoA(myristoyl)-glycerol-3-phosphate O-acyltransferase | Glycerol 3-phosphate + Tetradecanoyl-CoA (n-C14:0CoA) <-> 1-tetradecanoyl-sn-glycerol 3-phosphate + CoA | cytosol | - | (WP_001272796.1 or BC83_RS01155) or (BC83_RS16085 and BC83_RS05845) | -
dTDP-4-amino-4,6-dideoxy-D-glucose transaminase | dTDP-4-dehydro-6-deoxy-alpha-D-glucose(2-) + L-glutamate -> 2-Oxoglutarate + dTDP-4-amino-4,6-dideoxy-D-galactose | cytosol | 2.6.1.59 | BC83_RS02610 | -
dTDP-4-amino-4,6-dideoxy-D-glucose acetyltransferase | Acetyl-CoA + dTDP-4-amino-4,6-dideoxy-D-galactose -> CoA + dTDP-4-acetamido-4,6-dideoxy-D-galactose + H+ | cytosol | 2.3.1.210 | BC83_RS02615 | -
DTDP-4-Dehydrorhamnose 3, 5-Epimerase | dTDP-4-dehydro-6-deoxy-alpha-D-glucose(2-) -> dTDP-4-dehydro-6-deoxy-L-mannose(2-) | cytosol | 5.1.3.13 | - | -
myristoyl-lipoteichoic acid synthesis (n=24), linked, N-acetylglucosamine substituted | Myristoyllipoteichoic acid (n=24), linked, unsubstituted + 24 UDP-N-acetyl-alpha-D-glucosamine(2-) <-> 24 H+ + Myristoyllipoteichoic acid (n=24), linked, N-acetyl-D-glucosamine + 24 UDP | cytosol | 2.7.8.- | BC83_RS02645 | -
palmitoyl-lipoteichoic acid synthesis (n=24), linked, N-acetylglucosamine substituted | Palmitoyllipoteichoic acid (n=24), linked, unsubstituted + 24 UDP-N-acetyl-alpha-D-glucosamine(2-) <-> 24 H+ + Palmitoyllipoteichoic acid (n=24), linked, N-acetyl-D-glucosamine + 24 UDP | cytosol | 2.7.8.- | BC83_RS02645 | -
stearoyl-lipoteichoic acid synthesis (n=24), linked, N-acetylglucosamine substituted | Stearoyllipoteichoic acid (n=24), linked, unsubstituted + 24 UDP-N-acetyl-alpha-D-glucosamine(2-) <-> 24 H+ + Stearoyllipoteichoic acid (n=24), linked, N-acetyl-D-glucosamine + 24 UDP | cytosol | 2.7.8.- | BC83_RS02645 | -
anteisopentadecanoyl-lipoteichoic acid synthesis (n=24), linked, N-acetylglucosamine substituted | Anteisopentadecanoyllipoteichoic acid (n=24), linked, unsubstituted + 24 UDP-N-acetyl-alpha-D-glucosamine(2-) <-> Anteisopentadecanoyllipoteichoic acid (n=24), linked, N-acetyl-D-glucosamine + 24 H+ + 24 UDP | cytosol | 2.7.8.- | BC83_RS02645 | -
anteisoheptadecanoyl-lipoteichoic acid synthesis (n=24), linked, N-acetylglucosamine substituted | Anteisoheptadecanoyllipoteichoic acid (n=24), linked, unsubstituted + 24 UDP-N-acetyl-alpha-D-glucosamine(2-) <-> Anteisoheptadecanoyllipoteichoic acid (n=24), linked, N-acetyl-D-glucosamine + 24 H+ + 24 UDP | cytosol | 2.7.8.- | BC83_RS02645 | -
isotetradecanoyl-lipoteichoic acid synthesis (n=24), linked, N-acetylglucosamine substituted | Isotetradecanoyllipoteichoic acid (n=24), linked, unsubstituted + 24 UDP-N-acetyl-alpha-D-glucosamine(2-) <-> 24 H+ + Isotetradecanoyllipoteichoic acid (n=24), linked, N-acetyl-D-glucosamine + 24 UDP | cytosol | 2.7.8.- | BC83_RS02645 | -
isopentadecanoyl-lipoteichoic acid synthesis (n=24), linked, N-acetylglucosamine substituted | Isopentadecanoyllipoteichoic acid (n=24), linked, unsubstituted + 24 UDP-N-acetyl-alpha-D-glucosamine(2-) <-> 24 H+ + Isopentadecanoyllipoteichoic acid (n=24), linked, N-acetyl-D-glucosamine + 24 UDP | cytosol | 2.7.8.- | BC83_RS02645 | -
isohexadecanoyl-lipoteichoic acid synthesis (n=24), linked, N-acetylglucosamine substituted | Isohexadecanoyllipoteichoic acid (n=24), linked, unsubstituted + 24 UDP-N-acetyl-alpha-D-glucosamine(2-) <-> 24 H+ + Isohexadecanoyllipoteichoic acid (n=24), linked, N-acetyl-D-glucosamine + 24 UDP | cytosol | 2.7.8.- | BC83_RS02645 | -
isoheptadecanoyl-lipoteichoic acid synthesis (n=24), linked, N-acetylglucosamine substituted | Isoheptadecanoyllipoteichoic acid (n=24), linked, unsubstituted + 24 UDP-N-acetyl-alpha-D-glucosamine(2-) <-> 24 H+ + Isoheptadecanoyllipoteichoic acid (n=24), linked, N-acetyl-D-glucosamine + 24 UDP | cytosol | 2.7.8.- | BC83_RS02645 | -
UDP-N-acetylenolpyruvoylglucosamine reductase | H+ + NADPH + UDP-N-acetyl-3-O-(1-carboxyvinyl)-D-glucosamine -> NADP+ + UDP-N-acetylmuramate | cytosol | 1.1.1.158 | BC83_RS04780 or WP_001016661.1 | -
UDP-N-acetylmuramoyl-L-alanine synthetase | L-alanine + ATP + UDP-N-acetylmuramate -> ADP + H+ + phosphate + UDP-N-acetylmuramoyl-L-alanine | cytosol | 6.3.2.8 | BC83_RS21890 or (WP_000044848.1 or WP_000919231.1) | -
UDP-N-acetylmuramoyl-L-alanyl-D-glutamate synthetase | ATP + D-Glutamate + UDP-N-acetylmuramoyl-L-alanine -> ADP + H+ + phosphate + UDP-N-acetylmuramoyl-L-alanyl-D-glutamate | cytosol | 6.3.2.9 | BC83_RS21905 | -
UDP-N-acetylmuramoyl-L-alanyl-D-glutamate:L-lysine ligase | ATP + L-lysine + UDP-N-acetylmuramoyl-L-alanyl-D-glutamate <-> ADP + H+ + phosphate + UDP-N-acetylmuramoyl-L-alanyl-alpha-D-glutamyl-L-lysine | cytosol | - | BC83_RS06545 or WP_000192748.1 | -
UDP-N-acetylmuramoyl-L-alanyl-D-glutamyl-meso-2,6-diaminopimelate synthetase | meso-2,6-Diaminoheptanedioate + ATP + UDP-N-acetylmuramoyl-L-alanyl-D-glutamate -> ADP + H+ + phosphate + UDP-N-acetylmuramoyl-L-alanyl-D-gamma-glutamyl-meso-2,6-diaminopimelate | cytosol | 6.3.2.13 | BC83_RS21920 | -
UDP-N-acetylmuramoyl-L-alanyl-D-glutamyl-meso-2,6-diaminopimeloyl-D-alanyl-D-alanine synthetase | D-Alanyl-D-alanine + ATP + UDP-N-acetylmuramoyl-L-alanyl-D-gamma-glutamyl-meso-2,6-diaminopimelate -> ADP + H+ + phosphate + UDP-N-acetylmuramoyl-L-alanyl-D-glutamyl-meso-2,6-diaminopimeloyl-D-alanyl-D-alanine | cytosol | 6.3.2.15 | - | -
phospho-N-acetylmuramoyl-pentapeptide-transferase (meso-2,6-diaminopimelate) | Undecaprenyl phosphate + UDP-N-acetylmuramoyl-L-alanyl-D-glutamyl-meso-2,6-diaminopimeloyl-D-alanyl-D-alanine -> Undecaprenyl-diphospho-N-acetylmuramoyl-L-alanyl-D-glutamyl-meso-2,6-diaminopimeloyl-D-alanyl-D-alanine + UMP | cytosol | 2.7.8.13 | BC83_RS21910 or WP_000964134.1 | -
UDP-N-acetylglucosamine-N-acetylmuramyl-(pentapeptide)pyrophosphoryl-undecaprenol N-acetylglucosamine transferase | UDP-N-acetyl-alpha-D-glucosamine(2-) + Undecaprenyl-diphospho-N-acetylmuramoyl-L-alanyl-D-glutamyl-meso-2,6-diaminopimeloyl-D-alanyl-D-alanine -> H+ + Undecaprenyl-diphospho-N-acetylmuramoyl-(N-acetylglucosamine)-L-ala-D-glu-meso-2,6-diaminopimeloyl-D-ala-D-ala + UDP | cytosol | 2.4.1.227 | WP_001275835.1 or BC83_RS21895 | -
glutamine synthetase (uaagmda) | ATP + Ammonium + Undecaprenyl-diphospho-N-acetylmuramoyl-(N-acetylglucosamine)-L-ala-D-glu-meso-2,6-diaminopimeloyl-D-ala-D-ala -> ADP + H+ + phosphate + Undecaprenyl-diphospho-N-acetylmuramoyl-(N-acetylglucosamine)-L-alanyl-D-glutaminyl-meso-2,6-diaminopimeloyl-D-alanyl-D-alanine | cytosol | 6.3.1.2 | BC83_RS02020 | -
Peptidoglycan subunit synthesis | Peptidoglycan polymer (n-1 subunits) + H+ + Undecaprenyl-diphospho-N-acetylmuramoyl-(N-acetylglucosamine)-L-ala-D-glu-meso-2,6-diaminopimeloyl-D-ala-D-ala -> Peptidoglycan polymer (n subunits) + CO2 + Undecaprenyl diphosphate | cytosol | - | BC83_RS21615 or BC83_RS04520 | -
undecaprenyl-diphosphatase | H2O + Undecaprenyl diphosphate -> H+ + phosphate + Undecaprenyl phosphate | cytosol | 3.6.1.27 | WP_001281927.1 or BC83_RS05855 or WP_001301859.1 | -
UDP-N-acetylglucosamine:undecaprenylphosphate N-acetylglucosamine -1-phosphate transferase | UDP-N-acetyl-alpha-D-glucosamine(2-) + Undecaprenyl phosphate -> UMP + Undecaprenyl diphospho N-acetyl-glucosamine | cytosol | 2.7.8.33 | BC83_RS02645 | -
phospho-N-acetylmuramoyl-pentapeptide-transferase (gamma-glutamate) | UDP-N-acetylmuramoyl-L-alanyl-gamma-D-glutamyl-L-lysyl-D-alanyl-D-alanine + Undecaprenyl phosphate -> Undecaprenyl-diphospho-N-acetylmuramoyl-L-alanyl-gamma-D-glutamyl-L-lysyl-D-alanyl-D-alanine + UMP | cytosol | 2.7.8.13 | BC83_RS21910 or WP_000964134.1 | -
UDP-N-acetylglucosamine-N-acetylmuramyl-(pentapeptide)pyrophosphoryl-undecaprenol N-acetylglucosamine transferase | Undecaprenyl-diphospho-N-acetylmuramoyl-L-alanyl-gamma-D-glutamyl-L-lysyl-D-alanyl-D-alanine + UDP-N-acetyl-alpha-D-glucosamine(2-) -> H+ + Undecaprenyl-diphospho-N-acetylmuramoyl-(N-acetylglucosamine)-L-alanyl-gamma-D-glutamyl-L-lysyl-D-alanyl-D-alanine + UDP | cytosol | 2.4.1.227 | BC83_RS21895 or WP_001275835.1 | -
glutamine synthetase (uaaGgla) | ATP + Ammonium + Undecaprenyl-diphospho-N-acetylmuramoyl-(N-acetylglucosamine)-L-alanyl-gamma-D-glutamyl-L-lysyl-D-alanyl-D-alanine -> ADP + H+ + phosphate + Undecaprenyl-diphospho-N-acetylmuramoyl-(N-acetylglucosamine)-L-alanyl-D-isoglutaminyl-L-lysyl-D-alanyl-D-alanine | cytosol | 6.3.1.2 | BC83_RS02020 | -
Undecaprenyl diphosphate synthase | Farnesyl diphosphate + 8 Isopentenyl diphosphate -> 8 Diphosphate + Undecaprenyl diphosphate | cytosol | 2.5.1.31 | BC83_RS21500 | -
URFGTT | 2-Octaprenyl-6-methoxy-1,4-benzoquinone + S-Adenosyl-L-methionine -> 2-Octaprenyl-3-methyl-6-methoxy-1,4-benzoquinone + S-Adenosyl-L-homocysteine + H+ | cytosol | 2.1.1.- | 1051348.3.4758_13.peg | -

Subsystem: Cell wall biosynthesis